# Butanoate metabolism - Azospirillum brasilense Sp 7
KEGG pathway abf00650
Organism: Azospirillum brasilense Sp 7 (Prokaryotes > Bacteria > Alphaproteobacteria > Azospirillum)
The steps and any description are KEGG's general ones. This genome's genes are matched to them by orthology.
Class: Metabolism > Carbohydrate metabolism

GABA (gamma-Aminobutyrate) shunt (module M00027, partly present):
1) L-Glutamate => 4-Aminobutanoate. Reaction R00261. No gene is listed for this step.
2) 4-Aminobutanoate <=> Succinate semialdehyde. 4-Aminobutanoate + 2-Oxoglutarate <=> Succinate semialdehyde + L-Glutamate (R01648, EC 2.6.1.19). Catalysed by 4-aminobutyrate aminotransferase / (S)-3-amino-2-methylpropionate transaminase / 5-aminovalerate transaminase: AMK58_20310. Alternatively: 4-Aminobutanoate + Pyruvate <=> Succinate semialdehyde + L-Alanine (R10178, EC 2.6.1.96). Catalysed by 4-aminobutyrate---pyruvate transaminase: AMK58_12110.
3) Succinate semialdehyde => Succinate. Succinate semialdehyde + NAD+ + H2O <=> Succinate + NADH + H+ (R00713, EC 1.2.1.16). Catalysed by succinate-semialdehyde dehydrogenase / glutarate-semialdehyde dehydrogenase: gabD (AMK58_08620), gabD (AMK58_20305). Alternatively: Succinate semialdehyde + NADP+ + H2O <=> Succinate + NADPH + H+ (R00714, EC 1.2.1.16, 1.2.1.79). Catalysed by succinate-semialdehyde dehydrogenase / glutarate-semialdehyde dehydrogenase: gabD.

Ketone body biosynthesis, acetyl-CoA => acetoacetate/3-hydroxybutyrate/acetone (module M00088, partly present):
1) Acetyl-CoA <=> Acetoacetyl-CoA. 2 Acetyl-CoA <=> CoA + Acetoacetyl-CoA (R00238, EC 2.3.1.9). Catalysed by acetyl-CoA C-acetyltransferase: AMK58_22500, AMK58_23235, AMK58_26795.
2) Acetoacetyl-CoA + Acetyl-CoA => (S)-3-Hydroxy-3-methylglutaryl-CoA. Reaction R01978. No gene is listed for this step.
3) (S)-3-Hydroxy-3-methylglutaryl-CoA => Acetoacetate + Acetyl-CoA. (S)-3-Hydroxy-3-methylglutaryl-CoA <=> Acetyl-CoA + Acetoacetate (R01360, EC 4.1.3.4). Catalysed by hydroxymethylglutaryl-CoA lyase: AMK58_23260.
4) Acetoacetate <=> (R)-3-Hydroxybutanoate. (R)-3-Hydroxybutanoate + NAD+ <=> Acetoacetate + NADH + H+ (R01361, EC 1.1.1.30). Catalysed by 3-hydroxybutyrate dehydrogenase: AMK58_14985.
5) From the product of step 3: Acetoacetate => Acetone. Reaction R01366. No gene is listed for this step.

Further reactions:
* Acetoacetyl-CoA <=> Acetoacetate. Acetoacetyl-CoA + Acetate <=> Acetoacetate + Acetyl-CoA (R01359, EC 2.8.3.8). Catalysed by acetate CoA/acetoacetate CoA-transferase alpha subunit: AMK58_28275; acetate CoA/acetoacetate CoA-transferase beta subunit: AMK58_28280.
* Acetoacetate => Acetoacetyl-CoA. ATP + Acetoacetate + CoA <=> AMP + Diphosphate + Acetoacetyl-CoA (R01357, EC 6.2.1.16). Catalysed by acetoacetyl-CoA synthetase: AMK58_14980.
* Succinate <=> Fumarate. Quinone + Succinate <=> Hydroquinone + Fumarate (R02164, EC 1.3.5.1). Catalysed by succinate dehydrogenase flavoprotein subunit: AMK58_02680; succinate dehydrogenase iron-sulfur subunit: AMK58_02685; succinate dehydrogenase cytochrome b subunit: AMK58_02670; succinate dehydrogenase membrane anchor subunit: AMK58_02675.
* Pyruvate => Acetyl-CoA. Acetyl-CoA + Formate <=> CoA + Pyruvate (R00212, EC 2.3.1.54). Catalysed by formate C-acetyltransferase: AMK58_18900, AMK58_26495.
* Pyruvate => (S)-2-Acetolactate. (S)-2-Acetolactate + CO2 <=> 2 Pyruvate (R00226, EC 2.2.1.6). Catalysed by acetolactate synthase I/II/III large subunit: AMK58_05510, AMK58_21915, AMK58_25575; acetolactate synthase I/III small subunit: AMK58_05515.
* (R)-Acetoin <=> (R,R)-Butane-2,3-diol. (R,R)-Butane-2,3-diol + NAD+ <=> (R)-Acetoin + NADH + H+ (R02946, EC 1.1.1.4). Catalysed by meso-butanediol dehydrogenase / (S,S)-butanediol dehydrogenase / diacetyl reductase: AMK58_15670.
* Diacetyl => (R)-Acetoin. (R)-Acetoin + NAD+ <=> Diacetyl + NADH + H+ (R02855, EC 1.1.1.303). Catalysed by meso-butanediol dehydrogenase / (S,S)-butanediol dehydrogenase / diacetyl reductase: AMK58_15670.
* Diacetyl => (S)-Acetoin. Diacetyl + NADH + H+ <=> (S)-Acetoin + NAD+ (R09078, EC 1.1.1.304). Catalysed by meso-butanediol dehydrogenase / (S,S)-butanediol dehydrogenase / diacetyl reductase: AMK58_15670.
* (S)-Acetoin <=> (S,S)-Butane-2,3-diol. (S,S)-Butane-2,3-diol + NAD+ <=> (S)-Acetoin + NADH + H+ (R03707, EC 1.1.1.76). Catalysed by meso-butanediol dehydrogenase / (S,S)-butanediol dehydrogenase / diacetyl reductase: AMK58_15670.
* Pyruvate => Acetyl-CoA. 2 Reduced ferredoxin + Acetyl-CoA + CO2 + 2 H+ <=> 2 Oxidized ferredoxin + Pyruvate + CoA (R01196, EC 1.2.7.11). Catalysed by 2-oxoglutarate/2-oxoacid ferredoxin oxidoreductase subunit alpha: AMK58_13260; 2-oxoglutarate/2-oxoacid ferredoxin oxidoreductase subunit beta: AMK58_13265.
* Butanal => Butanoyl-CoA. Butanal + CoA + NAD+ <=> Butanoyl-CoA + NADH + H+ (R01172, EC 1.2.1.10). Catalysed by acetaldehyde dehydrogenase / alcohol dehydrogenase: AMK58_25455.
* Butanoyl-CoA => Crotonoyl-CoA. Butanoyl-CoA + FAD <=> FADH2 + Crotonoyl-CoA (R01175, EC 1.3.8.1). Catalysed by butyryl-CoA dehydrogenase: AMK58_23240.
* Butanoyl-CoA <=> Butanoic acid. Butanoyl-CoA + Acetate <=> Butanoic acid + Acetyl-CoA (R01179, EC 2.8.3.8). Catalysed by acetate CoA/acetoacetate CoA-transferase alpha subunit: AMK58_28275; acetate CoA/acetoacetate CoA-transferase beta subunit: AMK58_28280.
* Crotonoyl-CoA <=> (S)-3-Hydroxybutanoyl-CoA. (S)-3-Hydroxybutanoyl-CoA <=> Crotonoyl-CoA + H2O (R03026, EC 4.2.1.150, 4.2.1.17). Catalysed by enoyl-CoA hydratase: AMK58_00900; short-chain-enoyl-CoA hydratase: AMK58_08565, AMK58_12070, AMK58_22535.
* (S)-3-Hydroxybutanoyl-CoA <=> Acetoacetyl-CoA. (S)-3-Hydroxybutanoyl-CoA + NAD+ <=> Acetoacetyl-CoA + NADH + H+ (R01975, EC 1.1.1.35). Catalysed by 3-hydroxyacyl-CoA dehydrogenase: AMK58_19430.
* (S)-3-Hydroxybutanoyl-CoA <=> Acetoacetyl-CoA. (S)-3-Hydroxybutanoyl-CoA + NADP+ <=> Acetoacetyl-CoA + NADPH + H+ (R01976, EC 1.1.1.157). Catalysed by 3-hydroxybutyryl-CoA dehydrogenase: AMK58_14705.
* (R)-3-Hydroxybutanoyl-CoA <=> Acetoacetyl-CoA. (R)-3-Hydroxybutanoyl-CoA + NADP+ <=> Acetoacetyl-CoA + NADPH + H+ (R01977, EC 1.1.1.36). Catalysed by acetoacetyl-CoA reductase: AMK58_24020, AMK58_26800.
* (R)-3-Hydroxybutanoyl-CoA <=> Crotonoyl-CoA. (R)-3-Hydroxybutanoyl-CoA <=> Crotonoyl-CoA + H2O (R03027, EC 4.2.1.55). Catalysed by 3-hydroxybutyryl-CoA dehydratase: AMK58_10940, AMK58_15735.
* (R)-3-Hydroxybutanoyl-CoA <=> Poly-beta-hydroxybutyrate. n (R)-3-Hydroxybutanoyl-CoA <=> Poly-beta-hydroxybutyrate + n CoA (R04254, EC 2.3.1.304). Catalysed by poly[(R)-3-hydroxyalkanoate] polymerase subunit PhaC: AMK58_06740, AMK58_26790.
* Poly-beta-hydroxybutyrate <=> (R)-3-((R)-3-Hydroxybutanoyloxy)butanoate. Poly-beta-hydroxybutyrate + H2O <=> Poly[(R)-3-hydroxybutanoate]x + (R)-3-((R)-3-Hydroxybutanoyloxy)butanoate (R05118, EC 3.1.1.75). Catalysed by poly(3-hydroxybutyrate) depolymerase: AMK58_13180.
* Maleic acid <=> Fumarate (R01087, EC 5.2.1.1). Catalysed by maleate isomerase: AMK58_22180, AMK58_25915.
* Succinyl-CoA <=> Succinate. Succinyl-CoA + Acetate <=> Acetyl-CoA + Succinate (R10343, EC 2.8.3.18). Catalysed by succinyl-CoA:acetate CoA-transferase: AMK58_24175.
* meso-2,3-Butanediol <=> (R)-Acetoin. meso-2,3-Butanediol + NAD+ <=> (R)-Acetoin + NADH + H+ (R10505, EC 1.1.1.-). Catalysed by meso-butanediol dehydrogenase / (S,S)-butanediol dehydrogenase / diacetyl reductase: AMK58_15670.
